One subsystem of Saccharomyces_cerevisiae_(baker's_yeast)_SEED_model (yw595/SEED), a genome-scale metabolic model of Saccharomyces cerevisiae: 395 reactions and 124 genes (part 2 of 2).
The model file names no subsystems; reactions are grouped by the subsystem or pathway that their identifiers have in BiGG, VMH, KEGG or MetaCyc, so a group may be only a fragment of its pathway.

194. glucose transport, vacuolar
   D-Glucose [cytosol] <=> D-Glucose [compartment v]
   Genes: unknown gene

195. L-glutamine reversible transport via proton symport
   L-Glutamine [extracellular] + H+ [extracellular] <=> L-Glutamine [cytosol] + H+ [cytosol]
   Genes: DIP5 [YPL265W]

196. glutamine nuclear transport via proton symport
   L-Glutamine [cytosol] + H+ [cytosol] <=> L-Glutamine [nucleus] + H+ [nucleus]
   Genes: unknown gene

197. L-glutamine transport in via proton antiport (vacuolar)
   L-Glutamine [cytosol] + H+ [compartment v] <=> L-Glutamine [compartment v] + H+ [cytosol]
   Genes: AVT1 [YJR001W]

198. L-glutamine transport out via proton symport, vacuolar
   L-Glutamine [compartment v] + H+ [compartment v] <=> L-Glutamine [cytosol] + H+ [cytosol]
   Genes: AVT3 [YKL146W]

199. glyoxylate transport
   Glyoxalate [cytosol] <=> Glyoxalate [extracellular]
   Genes: unknown gene

200. glyoxylate transport, peroxisomal
   Glyoxalate [cytosol] <=> Glyoxalate [peroxisome]
   Genes: unknown gene

201. glycerol-3-phosphate shuttle
   Glycerol-3-phosphate [cytosol] <=> Glycerol-3-phosphate [mitochondria]
   Genes: unknown gene

202. Glycerol transport via proton symport
   H+ [extracellular] + Glycerol [extracellular] <=> H+ [cytosol] + Glycerol [cytosol]
   Genes: GUP2 [YPL189W]

203. glycine transport in/out via proton symport, EC 2.A.3.1.-
   Glycine [extracellular] + H+ [extracellular] <=> Glycine [cytosol] + H+ [cytosol]
   Genes: DIP5 [YPL265W]

204. glycine mitochondrial transport via proton symport, EC 2.A.3.1.-
   Glycine [cytosol] + H+ [cytosol] <=> Glycine [mitochondria] + H+ [mitochondria]
   Genes: unknown gene

205. Guanosine ion-coupled transport
   H+ [extracellular] + Guanosine [extracellular] <=> H+ [cytosol] + Guanosine [cytosol]
   Genes: unknown gene

206. guanosine mitochondrial transport via proton symport
   H+ [cytosol] + Guanosine [cytosol] <=> H+ [mitochondria] + Guanosine [mitochondria]
   Genes: unknown gene

207. oxidized glutathione irreversible uniport
   Oxidized glutathione [cytosol] => Oxidized glutathione [extracellular]
   Genes: unknown gene

208. glutathione transport
   GSH [extracellular] <=> GSH [cytosol]
   Genes: OPT1 [YJL212C]

209. Reduced glutathione via ABC system (vacuolar), EC 7.4.2.i
   H2O [compartment v] + ATP [compartment v] + GSH [cytosol] <=> ADP [compartment v] + Phosphate [compartment v] + GSH [compartment v] + H+ [compartment v]
   Genes: YCF1 [YDR135C]

210. GTP/GDP translocase, mitochondrial (electroneutral)
   GDP [mitochondria] + GTP [cytosol] + H+ [cytosol] <=> GDP [cytosol] + GTP [mitochondria] + H+ [mitochondria]
   Genes: GGC1 [YDL198C]

211. Guanine ion-coupled transport
   H+ [extracellular] + Guanine [extracellular] <=> H+ [cytosol] + Guanine [cytosol]
   Genes: TPN1 [YGL186C]

212. guanine mitochondrial transport via diffusion
   Guanine [cytosol] <=> Guanine [mitochondria]
   Genes: unknown gene

213. hydrogen peroxide nuclear transport
   H2O2 [cytosol] <=> H2O2 [nucleus]
   Genes: unknown gene

214. H2Ot5
   H2O [cytosol] => H2O [extracellular]
   Genes: AQY1 [YPR192W]

215. H2O endoplasmic reticulum transport
   H2O [compartment r] => H2O [cytosol]
   Genes: unknown gene

216. H2O transport, mitochondrial
   H2O [mitochondria] => H2O [cytosol]
   Genes: unknown gene

217. H2O transport, nuclear
   H2O [cytosol] => H2O [nucleus]
   Genes: unknown gene

218. water transport by diffusion, peroxisomal
   H2O [peroxisome] => H2O [cytosol]
   Genes: unknown gene

219. H2O transport, vacuolar
   H2O [compartment v] => H2O [cytosol]
   Genes: unknown gene

220. bicarbonate nuclear transport via diffusion
   H2CO3 [cytosol] <=> H2CO3 [nucleus]
   Genes: unknown gene

221. Homocysteine peroxisomal transport via proton symport
   H+ [cytosol] + Homocysteine [cytosol] <=> H+ [peroxisome] + Homocysteine [peroxisome]
   Genes: unknown gene

222. Hexadecanoate (n-C16:0) transport in via uniport
   Palmitate [extracellular] <=> Palmitate [cytosol]
   Genes: unknown gene

223. fatty acid peroxisomal transport
   Palmitate [cytosol] <=> Palmitate [peroxisome]
   Genes: unknown gene

224. hexadecenoate (n-C16:1) transport in via uniport
   hexadecenoate [extracellular] <=> hexadecenoate [cytosol]
   Genes: unknown gene

225. fatty acid peroxisomal transport
   hexadecenoate [cytosol] <=> hexadecenoate [peroxisome]
   Genes: unknown gene

226. fatty acid intracellular transport
   Hexacosanoyl-CoA [cytosol] <=> Hexacosanoyl-CoA [peroxisome]
   Genes: unknown gene

227. all-trans-hexaprenyl diphosphate transport, mitochondrial
   all-trans-Hexaprenyl diphosphate [cytosol] <=> all-trans-Hexaprenyl diphosphate [mitochondria]
   Genes: unknown gene

228. histidine mitochondrial transport via proton symport
   H+ [mitochondria] + L-Histidine [mitochondria] <=> H+ [cytosol] + L-Histidine [cytosol]
   Genes: unknown gene

229. HISt2
   H+ [extracellular] + L-Histidine [extracellular] <=> H+ [cytosol] + L-Histidine [cytosol]
   Genes: AGP1 [YCL025C]

230. L-histidine transport in via proton antiport (vacuolar)
   H+ [compartment v] + L-Histidine [cytosol] <=> H+ [cytosol] + L-Histidine [compartment v]
   Genes: VBA2 [YBR293W]

231. Hydroxymethylglutaryl-CoA reversible mitochondrial transport
   HMG-CoA [cytosol] => HMG-CoA [mitochondria]
   Genes: unknown gene

232. Hypoxanthine ion-coupled transport
   H+ [extracellular] + HYXN [extracellular] <=> H+ [cytosol] + HYXN [cytosol]
   Genes: unknown gene

233. Isoamyl acetate transport (extracellular)
   Isoamyl acetate [cytosol] <=> Isoamyl acetate [extracellular]
   Genes: unknown gene

234. isoamyl alcohol transport (extracellular)
   Isoamyl alcohol [cytosol] <=> Isoamyl alcohol [extracellular]
   Genes: unknown gene

235. isoamyl alcohol transport (mitochondrial)
   Isoamyl alcohol [cytosol] <=> Isoamyl alcohol [mitochondria]
   Genes: unknown gene

236. Isobutyl acetate transport (extracellular)
   isobutyl acetate [cytosol] <=> isobutyl acetate [extracellular]
   Genes: unknown gene

237. isobutyl alcohol transport (extracellular)
   Isobutyl alcohol [cytosol] <=> Isobutyl alcohol [extracellular]
   Genes: unknown gene

238. isobutyl alcohol transport (mitochondrial)
   Isobutyl alcohol [cytosol] <=> Isobutyl alcohol [mitochondria]
   Genes: unknown gene

239. Indoleacetaldehyde transport (extracellular)
   Indoleacetaldehyde [cytosol] <=> Indoleacetaldehyde [extracellular]
   Genes: unknown gene

240. indole-3-acetaldehyde mitochondrial transport via diffusion
   Indoleacetaldehyde [cytosol] <=> Indoleacetaldehyde [mitochondria]
   Genes: unknown gene

241. Branched chain amino acid:H+ symporter (Isoleucine)
   H+ [extracellular] + L-Isoleucine [extracellular] <=> H+ [cytosol] + L-Isoleucine [cytosol]
   Genes: AGP1 [YCL025C]

242. L-isoleucine transport in via proton antiport (vacuolar)
   H+ [compartment v] + L-Isoleucine [cytosol] <=> H+ [cytosol] + L-Isoleucine [compartment v]
   Genes: AVT1 [YJR001W]

243. L-isoleucine transport out via proton symport, vacuolar
   H+ [compartment v] + L-Isoleucine [compartment v] <=> H+ [cytosol] + L-Isoleucine [cytosol]
   Genes: AVT3 [YKL146W]

244. Isoleucine transport from mitochondria to cytosol
   L-Isoleucine [mitochondria] <=> L-Isoleucine [cytosol]
   Genes: unknown gene

245. indole-3-acetate mitochondrial transport via diffusion
   Indoleacetate [cytosol] <=> Indoleacetate [mitochondria]
   Genes: unknown gene

246. Tryptophol transport (extracellular
   Tryptophol [cytosol] <=> Tryptophol [extracellular]
   Genes: unknown gene

247. Tryptophol transport (mitochondrial)
   Tryptophol [cytosol] <=> Tryptophol [mitochondria]
   Genes: unknown gene

248. inositol transport in via proton symport
   H+ [extracellular] + L-Inositol [extracellular] <=> H+ [cytosol] + L-Inositol [cytosol]
   Genes: ITR1 [YDR497C]

249. INSt2r
   H+ [extracellular] + Inosine [extracellular] <=> H+ [cytosol] + Inosine [cytosol]
   Genes: unknown gene

250. Isopentenyl diphosphate transport, mitochondrial
   Isopentenyldiphosphate [cytosol] <=> Isopentenyldiphosphate [mitochondria]
   Genes: unknown gene

251. potassium irreversible transport via proton symporter, EC 2.A.37.-.-
   H+ [extracellular] + K+ [extracellular] => H+ [cytosol] + K+ [cytosol]
   Genes: unknown gene

252. L-lactate reversible transport via proton symport
   H+ [extracellular] + L-Lactate [extracellular] <=> H+ [cytosol] + L-Lactate [cytosol]
   Genes: JEN1 [YKL217W]

253. L-lactate transport, mitochondrial
   H+ [cytosol] + L-Lactate [cytosol] <=> H+ [mitochondria] + L-Lactate [mitochondria]
   Genes: unknown gene

254. ATP-dependent permease AUS1
   Lanosterol [extracellular] <=> Lanosterol [cytosol]
   Genes: AUS1 [YOR011W]

255. Branched chain amino acid:H+ symporter (Leucine)
   H+ [extracellular] + L-Leucine [extracellular] <=> H+ [cytosol] + L-Leucine [cytosol]
   Genes: AGP1 [YCL025C]

256. L-leucine transport in via proton antiport (vacuolar)
   H+ [compartment v] + L-Leucine [cytosol] <=> H+ [cytosol] + L-Leucine [compartment v]
   Genes: AVT1 [YJR001W]

257. L-leucine transport out via proton symport, vacuolar
   H+ [compartment v] + L-Leucine [compartment v] <=> H+ [cytosol] + L-Leucine [cytosol]
   Genes: AVT3 [YKL146W]

258. Lysine mitochondrial transport via proton symport
   L-Lysine [mitochondria] + H+ [mitochondria] => L-Lysine [cytosol] + H+ [cytosol]
   Genes: unknown gene

259. L-lysine transport in via proton antiport (vacuolar)
   L-Lysine [cytosol] + H+ [compartment v] <=> L-Lysine [compartment v] + H+ [cytosol]
   Genes: VBA2 [YBR293W]

260. L-lysine reversible transport via proton symport
   L-Lysine [extracellular] + H+ [extracellular] => L-Lysine [cytosol] + H+ [cytosol]
   Genes: GAP1 [YKR039W]

261. maltose transport in via proton symport
   H+ [extracellular] + Maltose [extracellular] <=> H+ [cytosol] + Maltose [cytosol]
   Genes: MPH3 [YJR160C]

262. L-malate transport in via proton symport, EC 2.A.56.-.-
   H+ [extracellular] + L-Malate [extracellular] <=> H+ [cytosol] + L-Malate [cytosol]
   Genes: unknown gene

263. alpha-ketoglutarate/malate transporter
   2-Oxoglutarate [cytosol] + L-Malate [extracellular] <=> 2-Oxoglutarate [extracellular] + L-Malate [cytosol]
   Genes: unknown gene

264. 2-oxoglutarate transport in via proton symport, EC 2.A.1.6.-
   2-Oxoglutarate [extracellular] + H+ [extracellular] <=> 2-Oxoglutarate [cytosol] + H+ [cytosol]
   Genes: unknown gene

265. 2-oxoglutarate nuclear transport via proton symport, EC 2.A.1.6.-
   2-Oxoglutarate [cytosol] + H+ [cytosol] <=> 2-Oxoglutarate [nucleus] + H+ [nucleus]
   Genes: unknown gene

266. AKG transporter, peroxisome
   2-Oxoglutarate [cytosol] <=> 2-Oxoglutarate [peroxisome]
   Genes: unknown gene

267. 2-oxodicarboylate transporter, mitochondrial
   2-Oxoglutarate [mitochondria] + Oxaloglutarate [cytosol] <=> 2-Oxoglutarate [cytosol] + Oxaloglutarate [mitochondria]
   Genes: ODC1 [YPL134C]

268. citrate transport, mitochondrial
   L-Malate [mitochondria] + Citrate [cytosol] <=> L-Malate [cytosol] + Citrate [mitochondria]
   Genes: CTP1 [YBR291C]

269. citrate/malate antiport into peroxisome
   L-Malate [cytosol] + Citrate [peroxisome] <=> L-Malate [peroxisome] + Citrate [cytosol]
   Genes: unknown gene

270. malate/oxaloacetate shuttle
   Oxaloacetate [cytosol] + L-Malate [peroxisome] <=> Oxaloacetate [peroxisome] + L-Malate [cytosol]
   Genes: unknown gene

271. malate transport, mitochondrial
   Phosphate [mitochondria] + L-Malate [cytosol] <=> Phosphate [cytosol] + L-Malate [mitochondria]
   Genes: DIC1 [YLR348C]

272. citrate uptake, EC 2.A.1.6.-
   H+ [cytosol] + Citrate [cytosol] => H+ [extracellular] + Citrate [extracellular]
   Genes: unknown gene

273. citrate transport, mitochondrial
   Phosphoenolpyruvate [mitochondria] + Citrate [cytosol] <=> Phosphoenolpyruvate [cytosol] + Citrate [mitochondria]
   Genes: CTP1 [YBR291C]

274. citrate transport, mitochondrial
   Citrate [cytosol] + Isocitrate [mitochondria] <=> Citrate [mitochondria] + Isocitrate [cytosol]
   Genes: CTP1 [YBR291C]

275. citrate/isocitrate antiport into peroxisome
   Citrate [cytosol] + Isocitrate [peroxisome] <=> Citrate [peroxisome] + Isocitrate [cytosol]
   Genes: unknown gene

276. mannan endoplasmic reticulum transport via diffusion
   Mannan [cytosol] <=> Mannan [compartment r]
   Genes: unknown gene

277. D-mannose transport in via proton symport
   H+ [extracellular] + D-Mannose [extracellular] <=> H+ [cytosol] + D-Mannose [cytosol]
   Genes: HXT16 [YJR158W]

278. melibiose transport in via symport
   H+ [extracellular] + Melibiose [extracellular] <=> H+ [cytosol] + Melibiose [cytosol]
   Genes: unknown gene

279. methionine mitochondrial transport via proton symport
   L-Methionine [mitochondria] + H+ [mitochondria] <=> L-Methionine [cytosol] + H+ [cytosol]
   Genes: unknown gene

280. L-methionine reversible transport via proton symport
   L-Methionine [extracellular] + H+ [extracellular] <=> L-Methionine [cytosol] + H+ [cytosol]
   Genes: MUP1 [YGR055W]

281. 1D-myo-Inositol 1,4,5-trisphosphate nuclear transport via diffusion
   Ins(1,4,5)P3 [cytosol] <=> Ins(1,4,5)P3 [nucleus]
   Genes: unknown gene

282. inositol hexakisphosphate nuclear transport (diffusion)
   Phytate [cytosol] <=> Phytate [nucleus]
   Genes: unknown gene

283. S-methylmethionine permease
   H+ [extracellular] + S-Methyl-L-methionine [extracellular] => H+ [cytosol] + S-Methyl-L-methionine [cytosol]
   Genes: MMP1 [YLL061W]

284. NACUP
   Niacin [extracellular] <=> Niacin [cytosol]
   Genes: TNA1 [YGR260W]

285. NADH dehydrogenase, cytosolic/mitochondrial, EC 1.6.99.3
   NADH [cytosol] + H+ [cytosol] + Ubiquinone-6 [mitochondria] => NAD [cytosol] + Ubiquinol-6 [mitochondria]
   Genes: NDE2 [YDL085W]

286. NADP transporter
   NADP [cytosol] <=> NADP [extracellular]
   Genes: unknown gene

287. NAD transport, nuclear through pores
   NAD [nucleus] <=> NAD [cytosol]
   Genes: unknown gene

288. Proton sodium antiport
   H+ [cytosol] + Na+_Na [extracellular] <=> H+ [extracellular] + Na+_Na [cytosol]
   Genes: NHA1 [YLR138W]

289. N,N-bisformyl-dityrosine transport (extracellular)
   N,N-bisformyl-dityrosine [cytosol] <=> N,N-bisformyl-dityrosine [extracellular]
   Genes: DTR1 [YBR180W]

290. Ammonia transport via diffusion
   NH3 [extracellular] <=> NH3 [cytosol]
   Genes: MEP2 [YNL142W]

291. Ammonia transport via diffusion
   NH3 [extracellular] <=> NH3 [cytosol]
   Genes: MEP2 [YNL142W]

292. NH3 mitochondrial transport
   NH3 [mitochondria] => NH3 [cytosol]
   Genes: unknown gene

293. ammonia nuclear transport
   NH3 [cytosol] <=> NH3 [nucleus]
   Genes: unknown gene

294. ammonia peroxisomal transport
   NH3 [peroxisome] => NH3 [cytosol]
   Genes: unknown gene

295. nmntp
   H+ [extracellular] + Nicotinamide ribonucleotide [extracellular] <=> H+ [cytosol] + Nicotinamide ribonucleotide [cytosol]
   Genes: unknown gene

296. NMN mitochondrial transport via proton symport
   H+ [cytosol] + Nicotinamide ribonucleotide [cytosol] <=> H+ [mitochondria] + Nicotinamide ribonucleotide [mitochondria]
   Genes: unknown gene

297. NMN peroxisomal transport via proton symport
   H+ [cytosol] + Nicotinamide ribonucleotide [cytosol] <=> H+ [peroxisome] + Nicotinamide ribonucleotide [peroxisome]
   Genes: unknown gene

298. O2 transport via diffusion
   O2 [extracellular] <=> O2 [cytosol]
   Genes: unknown gene

299. O2 endoplamic reticulum transport
   O2 [cytosol] <=> O2 [compartment r]
   Genes: unknown gene

300. O2 transport (diffusion)
   O2 [cytosol] <=> O2 [mitochondria]
   Genes: unknown gene

301. Oxaloacetate transport
   Oxaloacetate [cytosol] <=> Oxaloacetate [extracellular]
   Genes: unknown gene

302. oxaloacetate transport, mitochondrial
   Oxaloacetate [cytosol] + H+ [cytosol] <=> Oxaloacetate [mitochondria] + H+ [mitochondria]
   Genes: OAC1 [YKL120W]

303. Octadecenoate (n-C18:1) transport in via uniport
   octadecenoate [extracellular] <=> octadecenoate [cytosol]
   Genes: unknown gene

304. Octadecynoate (n-C18:2) transport in via uniport
   octadecadienoate (n-C18:2) [extracellular] <=> octadecadienoate (n-C18:2) [cytosol]
   Genes: unknown gene

305. ornithine transport in via proton symport
   Ornithine [extracellular] + H+ [extracellular] => Ornithine [cytosol] + H+ [cytosol]
   Genes: GAP1 [YKR039W]

306. ornithine mitochondrial transport via proton antiport
   Ornithine [mitochondria] + H+ [cytosol] <=> Ornithine [cytosol] + H+ [mitochondria]
   Genes: ORT1 [YOR130C]

307. Phenylacetaldehyde transport (extracellular)
   alpha-Tolualdehyde [cytosol] <=> alpha-Tolualdehyde [extracellular]
   Genes: unknown gene

308. Phenylacetaldehyde transport (mitochondrial)
   alpha-Tolualdehyde [cytosol] <=> alpha-Tolualdehyde [mitochondria]
   Genes: unknown gene

309. panthetheine 4'-phosphate reversible mitochondrial transport
   Phosphopantetheine [cytosol] <=> Phosphopantetheine [mitochondria]
   Genes: unknown gene

310. pantothenate mitochondrial transport
   Pantoate [cytosol] <=> Pantoate [mitochondria]
   Genes: unknown gene

311. PAP reversible uniport
   Adenosine 3-5-bisphosphate [cytosol] => Adenosine 3-5-bisphosphate [extracellular]
   Genes: unknown gene

312. Adenosine 3',5'-bisphosphate mitochondrial transport
   Adenosine 3-5-bisphosphate [cytosol] => Adenosine 3-5-bisphosphate [mitochondria]
   Genes: unknown gene

313. phosphatidate reversible transport, mitochondrial, yeast-specific
   Phosphatidate, yeast-specific [cytosol] <=> Phosphatidate, yeast-specific [mitochondria]
   Genes: unknown gene

314. all-trans-Pentaprenyl diphosphate transport, mitochondrial
   pendp [cytosol] <=> pendp [mitochondria]
   Genes: unknown gene

315. peptide transport in via proton symport
   H+ [extracellular] + Peptide [extracellular] <=> H+ [cytosol] + Peptide [cytosol]
   Genes: PTR2 [YKR093W]

316. phosphatidylethanolamine Golgi transport, yeast-specific
   Phosphatidylethanolamine [cytosol] <=> Phosphatidylethanolamine [GolgiApparatus]
   Genes: unknown gene

317. phosphatidylethanolamine mitochondrial transport, yeast-specific
   Phosphatidylethanolamine [cytosol] <=> Phosphatidylethanolamine [mitochondria]
   Genes: unknown gene

318. phosphatidylethanolamine vacuolar transport, yeast-specific
   Phosphatidylethanolamine [cytosol] <=> Phosphatidylethanolamine [compartment v]
   Genes: unknown gene

319. Phenethyl acetate transport (extracellular)
   Phenethyl acetate [cytosol] <=> Phenethyl acetate [extracellular]
   Genes: unknown gene

320. Phenylalanine mitochondrial transport via proton symport, EC 2.A.3.1.-
   L-Phenylalanine [mitochondria] + H+ [mitochondria] <=> L-Phenylalanine [cytosol] + H+ [cytosol]
   Genes: unknown gene

321. PHEt6, EC 2.A.3.1.-
   L-Phenylalanine [extracellular] + H+ [extracellular] <=> L-Phenylalanine [cytosol] + H+ [cytosol]
   Genes: TAT2 [YOL020W]

322. phosphate transporter, mitochondrial, EC 2.A.20.-.-
   Phosphate [cytosol] + H+ [cytosol] <=> Phosphate [mitochondria] + H+ [mitochondria]
   Genes: MIR1 [YJR077C]

323. phosphate nuclear transport via proton symport, EC 2.A.20.-.-
   Phosphate [cytosol] + H+ [cytosol] <=> Phosphate [nucleus] + H+ [nucleus]
   Genes: unknown gene

324. phosphate peroxisomal transport via proton symport, EC 2.A.20.-.-
   Phosphate [cytosol] + H+ [cytosol] <=> Phosphate [peroxisome] + H+ [peroxisome]
   Genes: unknown gene

325. PIt6, EC 2.A.20.-.-
   Phosphate [cytosol] + H+ [cytosol] => Phosphate [extracellular] + H+ [extracellular]
   Genes: PHO87 [YCR037C]

326. phosphate vacuolar transport via proton symport, EC 2.A.20.-.-
   Phosphate [cytosol] + H+ [cytosol] <=> Phosphate [compartment v] + H+ [compartment v]
   Genes: unknown gene

327. phosphate transport via hydroxide ion symport, mitochondrial
   Phosphate [cytosol] + hydroxide ion [mitochondria] => Phosphate [mitochondria] + hydroxide ion [cytosol]
   Genes: PIC2 [YER053C]

328. PNTOt2
   H+ [extracellular] + PAN [extracellular] <=> H+ [cytosol] + PAN [cytosol]
   Genes: FEN2 [YCR028C]

329. protoporphyrinogen IX mitochondrial transport
   ProtoporphyrinogenIX [cytosol] => ProtoporphyrinogenIX [mitochondria]
   Genes: unknown gene

330. L-proline transport in via proton symport
   H+ [extracellular] + L-Proline [extracellular] <=> H+ [cytosol] + L-Proline [cytosol]
   Genes: PUT4 [YOR348C]

331. L-proline transport, diffusion, mitochondrial
   L-Proline [cytosol] <=> L-Proline [mitochondria]
   Genes: unknown gene

332. PRPP reversible transport, mitochondrial
   PRPP [cytosol] => PRPP [mitochondria]
   Genes: unknown gene

333. phytosphinganine 1-phosphate endoplasmic reticular transport
   Phytosphingosine 1-phosphate [cytosol] <=> Phytosphingosine 1-phosphate [compartment r]
   Genes: unknown gene

334. phosphatidylserine Golgi transport, yeast-specific
   ps_BS [cytosol] <=> ps_BS [GolgiApparatus]
   Genes: unknown gene

335. phosphatidylserine mitochondrial  transport, yeast-specific
   ps_BS [cytosol] <=> ps_BS [mitochondria]
   Genes: unknown gene

336. phosphatidylserine vacuolar transport, yeast-specific
   ps_BS [cytosol] <=> ps_BS [compartment v]
   Genes: unknown gene

337. phosphatidyl-1D-myo-insoitol nuclear transport, yeast-specific
   1-Phosphatidyl-myo-inositol [cytosol] <=> 1-Phosphatidyl-myo-inositol [nucleus]
   Genes: unknown gene

338. phosphatidyl-1D-myo-4-inositol nuclear transport, yeast-specific
   phosphatidyl-1D-myo-4-inositol, yeast specific [cytosol] => phosphatidyl-1D-myo-4-inositol, yeast specific [nucleus]
   Genes: unknown gene

339. Quinolinate reversible mitochondrial transport
   Quinolinate [cytosol] => Quinolinate [mitochondria]
   Genes: unknown gene

340. riboflavin transport in/out via proton symport
   H+ [extracellular] + Riboflavin [extracellular] <=> H+ [cytosol] + Riboflavin [cytosol]
   Genes: unknown gene

341. Riboflavin reversible mitochondrial transport
   Riboflavin [cytosol] <=> Riboflavin [mitochondria]
   Genes: unknown gene

342. ribose transport in via proton symporter
   H+ [extracellular] + D-Ribose [extracellular] <=> H+ [cytosol] + D-Ribose [cytosol]
   Genes: unknown gene

343. D-sorbitol transport via passive diffusion
   Sorbitol [extracellular] <=> Sorbitol [cytosol]
   Genes: unknown gene

344. L-sorbitol transport via passive diffusion
   D-Gulitol [extracellular] <=> D-Gulitol [cytosol]
   Genes: unknown gene

345. SERt2, EC 2.A.42.-.-
   L-Serine [extracellular] + H+ [extracellular] <=> L-Serine [cytosol] + H+ [cytosol]
   Genes: DIP5 [YPL265W]

346. serine mitochondrial transport via proton symport, EC 2.A.42.-.-
   L-Serine [cytosol] + H+ [cytosol] <=> L-Serine [mitochondria] + H+ [mitochondria]
   Genes: unknown gene

347. transport of so3-2 [cytosol-extraorganism](passive)
   Sulfite [cytosol] <=> Sulfite [extracellular]
   Genes: SSU1 [YPL092W]

348. sulfate permease
   Sulfate [cytosol] => Sulfate [extracellular]
   Genes: VSB1 [YGR125W]

349. sphinganine 1-phosphate endoplasmic reticular transport
   Sphinganine 1-phosphate [cytosol] <=> Sphinganine 1-phosphate [compartment r]
   Genes: unknown gene

350. spermine transport via proton antiport irreversible
   H+ [cytosol] + Spermine [extracellular] <=> H+ [extracellular] + Spermine [cytosol]
   Genes: TPO1 [YLL028W]

351. Squalene-2,3-epoxide endoplamic reticular transport
   Squalene 2,3-oxide [compartment r] <=> Squalene 2,3-oxide [cytosol]
   Genes: unknown gene

352. squalene endoplamic reticular transport
   Supraene [cytosol] <=> Supraene [compartment r]
   Genes: unknown gene

353. L-sorbose reversible transport
   L-Sorbose [extracellular] <=> L-Sorbose [cytosol]
   Genes: unknown gene

354. sucrose transport in via proton symport
   H+ [extracellular] + Sucrose [extracellular] <=> H+ [cytosol] + Sucrose [cytosol]
   Genes: unknown gene

355. taurine transport
   Taurine [cytosol] <=> Taurine [extracellular]
   Genes: unknown gene

356. Taurcholate via ABC system (vacuolar)
   H2O [compartment v] + ATP [compartment v] + Taurocholate [cytosol] <=> ADP [compartment v] + Phosphate [compartment v] + H+ [compartment v] + Taurocholate [compartment v]
   Genes: YBT1 [YLL048C]

357. Thymidine ion-coupled transport
   H+ [extracellular] + Thymidine [extracellular] <=> H+ [cytosol] + Thymidine [cytosol]
   Genes: unknown gene

358. Mitochondrial thiamine pyrophosphate carrier 1
   TPP [cytosol] <=> TPP [mitochondria]
   Genes: TPC1 [YGR096W]

359. Thiamine transport in via proton symport
   H+ [extracellular] + Thiamin [extracellular] => H+ [cytosol] + Thiamin [cytosol]
   Genes: THI72 [YOR192C]

360. THRt2
   H+ [extracellular] + L-Threonine [extracellular] <=> H+ [cytosol] + L-Threonine [cytosol]
   Genes: AGP1 [YCL025C]

361. threonine mitochondrial transport via proton symport
   H+ [cytosol] + L-Threonine [cytosol] <=> H+ [mitochondria] + L-Threonine [mitochondria]
   Genes: unknown gene

362. thymine reversible transport via proton antiport
   H+ [extracellular] + Thymine [cytosol] <=> H+ [cytosol] + Thymine [extracellular]
   Genes: unknown gene

363. oxidized thioredoxin peroxisomal transport via diffusion
   trdox [cytosol] <=> trdox [peroxisome]
   Genes: unknown gene

364. reduced thioredoxin peroxisomal transport via diffusion
   trdrd [cytosol] <=> trdrd [peroxisome]
   Genes: unknown gene

365. trehalose transport in via proton symporter
   H+ [extracellular] + TRHL [extracellular] <=> H+ [cytosol] + TRHL [cytosol]
   Genes: unknown gene

366. trehalose vacuolar transport via proton symport
   H+ [cytosol] + TRHL [cytosol] <=> H+ [compartment v] + TRHL [compartment v]
   Genes: unknown gene

367. L-tryptophan transport in via proton symport, EC 2.A.3.1.-
   L-Tryptophan [extracellular] + H+ [extracellular] <=> L-Tryptophan [cytosol] + H+ [cytosol]
   Genes: TAT2 [YOL020W]

368. tryptophan mitochondrial transport via proton symport, EC 2.A.3.1.-
   L-Tryptophan [cytosol] + H+ [cytosol] <=> L-Tryptophan [mitochondria] + H+ [mitochondria]
   Genes: unknown gene

369. fatty acid intracellular transport
   Lignoceroyl-CoA [cytosol] <=> Lignoceroyl-CoA [peroxisome]
   Genes: unknown gene

370. Tetradecanoate (n-C14:0) transport in via uniport
   Myristic acid [extracellular] <=> Myristic acid [cytosol]
   Genes: unknown gene

371. fatty acid peroxisomal transport
   Myristic acid [cytosol] <=> Myristic acid [peroxisome]
   Genes: unknown gene

372. TYRt6, EC 2.A.3.1.-
   H+ [extracellular] + L-Tyrosine [extracellular] <=> H+ [cytosol] + L-Tyrosine [cytosol]
   Genes: TAT2 [YOL020W]

373. tyrosine mitochondrial transport via proton symport, EC 2.A.3.1.-
   H+ [cytosol] + L-Tyrosine [cytosol] <=> H+ [mitochondria] + L-Tyrosine [mitochondria]
   Genes: unknown gene

374. tyrosine peroxisomal transport via proton symport, EC 2.A.3.1.-
   H+ [cytosol] + L-Tyrosine [cytosol] <=> H+ [peroxisome] + L-Tyrosine [peroxisome]
   Genes: unknown gene

375. L-tyrosine transport in via proton antiport (vacuolar)
   H+ [compartment v] + L-Tyrosine [cytosol] <=> H+ [cytosol] + L-Tyrosine [compartment v]
   Genes: VBA2 [YBR293W]

376. L-tyrosine transport out via proton symport, vacuolar, EC 2.A.3.1.-
   H+ [compartment v] + L-Tyrosine [compartment v] <=> H+ [cytosol] + L-Tyrosine [cytosol]
   Genes: AVT3 [YKL146W]

377. UDPgalactose transport (Golgi apparatus)
   UDP-galactose [cytosol] <=> UDP-galactose [GolgiApparatus]
   Genes: HUT1 [YPL244C]

378. Uracil ion-coupled transport, EC 2.A.40.-.-
   H+ [extracellular] + Uracil [extracellular] <=> H+ [cytosol] + Uracil [cytosol]
   Genes: FUR4 [YBR021W]

379. urea reversible transport via proton symport (2 H+)
   2 H+ [extracellular] + Urea [extracellular] => 2 H+ [cytosol] + Urea [cytosol]
   Genes: DUR3 [YHL016C]

380. Uridine ion-coupled transport
   H+ [extracellular] + Uridine [extracellular] <=> H+ [cytosol] + Uridine [cytosol]
   Genes: FUN26 [YAL022C]

381. UTP/UMP antiport
   UTP [cytosol] + 2 H+ [cytosol] + UMP [mitochondria] <=> UTP [mitochondria] + 2 H+ [mitochondria] + UMP [cytosol]
   Genes: RIM2 [YBR192W]

382. UMP nuclear transport
   UMP [cytosol] <=> UMP [nucleus]
   Genes: unknown gene

383. L-valine transport in via proton symport
   H+ [extracellular] + L-Valine [extracellular] <=> H+ [cytosol] + L-Valine [cytosol]
   Genes: AGP1 [YCL025C]

384. Valine reversible mitochondrial transport via proton symport
   H+ [cytosol] + L-Valine [cytosol] <=> H+ [mitochondria] + L-Valine [mitochondria]
   Genes: unknown gene

385. xanthine reversible transport
   XAN [extracellular] <=> XAN [cytosol]
   Genes: unknown gene

386. Xanthosine transport via proton symport
   H+ [extracellular] + Xanthosine [extracellular] <=> H+ [cytosol] + Xanthosine [cytosol]
   Genes: unknown gene

387. Xylitol transport via passive diffusion
   Xylitol [extracellular] <=> Xylitol [cytosol]
   Genes: unknown gene

388. D-xylose reversible transport
   Xylose [extracellular] <=> Xylose [cytosol]
   Genes: unknown gene

389. zymosterol reversible transport
   Zymosterol [extracellular] <=> Zymosterol [cytosol]
   Genes: AUS1 [YOR011W]

390. 4-aminobutanal mitochondrial transport via diffusion
   4-Aminobutanal [cytosol] <=> 4-Aminobutanal [mitochondria]
   Genes: unknown gene

391. deoxyhypusine synthase, cytosolic/mitochondrial, EC 1.5.99.6
   H2O [cytosol] + Spermidine [cytosol] + Ubiquinone-6 [mitochondria] <=> 4-Aminobutanal [cytosol] + 1,3-Propanediamine [cytosol] + Ubiquinol-6 [mitochondria]
   Genes: DYS1 [YHR068W]

392. putrescine transport in via proton antiport, irreversible
   H+ [cytosol] + Putrescine [extracellular] <=> H+ [extracellular] + Putrescine [cytosol]
   Genes: TPO1 [YLL028W]

393. putrescine excretion (cytosol to extracellular)
   Putrescine [cytosol] <=> Putrescine [extracellular]
   Genes: TPO5 [YKL174C]

394. spermidine transport out via proton antiport
   H+ [cytosol] + Spermidine [extracellular] => H+ [extracellular] + Spermidine [cytosol]
   Genes: TPO1 [YLL028W]

395. spermidine excretion (cytosol to extracellular)
   Spermidine [cytosol] <=> Spermidine [extracellular]
   Genes: TPO5 [YKL174C]

Subsystem: Transport